# alpha-Linolenic acid metabolism - Enterobacter kobei DSM 13645
KEGG pathway ekb00592
Organism: Enterobacter kobei DSM 13645 (Prokaryotes > Bacteria > Enterobacteria > Enterobacter)
Genes are placed on KEGG's reference pathway by orthology. The organism may not use every step.
Class: Metabolism > Lipid metabolism

Reactions
* 3-Oxo-OPC8-CoA => OPC6-CoA. OPC6-CoA + Acetyl-CoA <=> CoA + 3-Oxo-OPC8-CoA (R07891, EC 2.3.1.16). Catalysed by acetyl-CoA acyltransferase: fadI (BFV64_15955), fadA (BFV64_22415).
* 3-Oxo-OPC6-CoA => OPC4-CoA. OPC4-CoA + Acetyl-CoA <=> CoA + 3-Oxo-OPC6-CoA (R07895, EC 2.3.1.16). Catalysed by acetyl-CoA acyltransferase: fadI, fadA.
* 3-Oxo-OPC4-CoA => (+)-7-Isojasmonic acid CoA. (+)-7-Isojasmonic acid CoA + Acetyl-CoA <=> CoA + 3-Oxo-OPC4-CoA (R07899, EC 2.3.1.16). Catalysed by acetyl-CoA acyltransferase: fadI, fadA.
* Phosphatidylcholine => (9Z,12Z,15Z)-Octadecatrienoic acid. Phosphatidylcholine + H2O <=> 1-Acyl-sn-glycero-3-phosphocholine + (9Z,12Z,15Z)-Octadecatrienoic acid (R07859, EC 3.1.1.4). Catalysed by phospholipase A1/A2: BFV64_22565.
* Phosphatidylcholine => (9Z,12Z,15Z)-Octadecatrienoic acid. Phosphatidylcholine + H2O <=> 2-Acyl-sn-glycero-3-phosphocholine + (9Z,12Z,15Z)-Octadecatrienoic acid (R07860, EC 3.1.1.32). Catalysed by phospholipase A1/A2: BFV64_22565.

Compounds on the reference map, across all species
Phosphatidylcholine; (9S,13S,15Z)-12-Oxophyto-10,15-dienoate; (9Z,15Z)-(13S)-12,13-Epoxyoctadeca-9,11,15-trienoic acid; (9S,13S,15Z)-12-Oxo-10,11-dihydrophyto-15-enoate; 13(S)-HPOT; (9Z,12Z,15Z)-Octadecatrienoic acid; (-)-Jasmonic acid; 3-Hexenol; Methyl jasmonate; Stearidonic acid; Traumatic acid; Traumatin; 3-Hexenal; 12-Oxo-9(Z)-dodecenoic acid; 13(S)-HOT; (+)-7-Isojasmonic acid; (+)-7-Isomethyljasmonate; Etherolenic acid; Colnelenic acid; 9(S)-HPOT; 9-Oxononanoic acid; 3,6-Nonadienal; 9,10-EOT; 10-OPDA; 9(S)-HOT; OPC8-CoA; trans-2-Enoyl-OPC8-CoA; 3-Oxo-OPC8-CoA; OPC6-CoA; trans-2-Enoyl-OPC6-CoA; 3-Oxo-OPC6-CoA; OPC4-CoA; trans-2-Enoyl-OPC4-CoA; 3-Oxo-OPC4-CoA; (+)-7-Isojasmonic acid CoA; 2(R)-HPOT; 2(R)-HOT; Heptadecatrienal; Norlinolenic acid; Volicitin; 17-Hydroxylinolenic acid; (3Z)-Hex-3-en-1-yl acetate; 9-Hydroxy-12-oxo-10(E),15(Z)-octadecadienoic acid; 9-Hydroxy-12-oxo-15(Z)-octadecenoic acid
